Path2Models BMID000000141003: Folate biosynthesis
Organism: Treponema denticola (strain ATCC 35405 / CIP 103919 / DSM 14222)
5 reactions and 2 genes.
The model assigns no subsystems; reactions are grouped by the KEGG pathway of their KEGG reaction, so a group may be only a fragment of its pathway. Arrows are two-way because the pipeline did not curate directions.

- H(+) + dihydrofolate(2-) + ADP + phosphate <=> ATP + L-glutamate + 7,8-dihydropteroate in the intracellular. 7,8-dihydropteroate:L-glutamate ligase (ADP-forming) (EC 6.3.2.12, 6.3.2.17), encoded by TDE_RS05180 [TDE1084] or MetaCyc_GJ7G_1099_MONOMER. KEGG R02237.
- Tetrahydrofolyl-[Glu](n) + ATP + L-glutamate <=> Tetrahydrofolyl-[Glu](n) + ADP + phosphate in the intracellular. Tetrahydrofolyl-[Glu](n):L-glutamate gamma-ligase (ADP-forming) (EC 6.3.2.17), encoded by TDE_RS05180 [TDE1084]. KEGG R04241.
- ATP + (6S)-5,6,7,8-tetrahydrofolate + L-glutamate <=> a tetrahydrofolate-glutamate + ADP + phosphate in the intracellular. Tetrahydrofolate:L-glutamate gamma-ligase (ADP-forming) (EC 6.3.2.17), encoded by TDE_RS05180 [TDE1084]. KEGG R00942.
- H(+) + dihydrofolate(2-) + NADPH <=> NADP(+) + (6S)-5,6,7,8-tetrahydrofolate in the intracellular. 5,6,7,8-tetrahydrofolate:NADP+ oxidoreductase (EC 1.5.1.3), no gene assigned. KEGG R00939.
- 3 H(+) + 7-cyano-7-deazaguanine + 2 NADPH <=> 7-ammoniomethyl-7-deazaguanine + 2 NADP(+) in the intracellular. 7-aminomethyl-7-carbaguanine:NADP+ oxidoreductase (EC 1.7.1.13), no gene assigned. KEGG R07605.